Path2Models BMID000000140871: Dioxin degradation
Organism: Archaeoglobus fulgidus (strain ATCC 49558 / VC-16 / DSM 4304 / JCM 9628 / NBRC 100126)
1 reaction and 1 gene.
The model assigns no subsystems; reactions are grouped by the KEGG pathway of their KEGG reaction, so a group may be only a fragment of its pathway. Arrows are two-way because the pipeline did not curate directions.

- (3E)-2-oxohex-3-enedioate ⇌ (3E)-2-oxohex-3-enedioate in the intracellular. R03966 (EC 5.3.2.-, 5.3.2.6), encoded by dmpI [AF0669].